O-glycan degradation in Escherichia coli ATCC 8739
Subsystem of AGORA2 Escherichia coli ATCC 8739, a genome-scale metabolic model of Escherichia coli ATCC 8739, version 2.01. It holds 5 reactions and 2 genes.

1. GD1b synthase (GD1BS)
   CMP-N-acetyl-beta-neuraminate(2-) + ganglioside GM1 <=> CMP + GD1b + H+  (cytosol)
   Genes: ECOLC_RS17260

2. GD2 synthase (GD2S)
   N-Acetyl-D-galactosaminyl-1,4-beta-N-acetylneuraminyl-2,3-alpha-D- galactosyl-1,4-beta-D-glucosylceramide + CMP-N-acetyl-beta-neuraminate(2-) <=> CMP + GD2 + H+  (cytosol)
   Genes: ECOLC_RS17260

3. GQ1 synthase (GQ1S)
   CMP-N-acetyl-beta-neuraminate(2-) + GT1a <=> CMP + GQ1 + H+  (cytosol)
   Genes: ECOLC_RS17260

4. GT1b synthase (GT1BS)
   CMP-N-acetyl-beta-neuraminate(2-) + N-acetylneuraminosyl-D-galactosyl-N-acetyl-D-galactosaminyl-(N-acetylneuraminosyl)-D-galactosyl-D-glucosylceramide dianion <=> CMP + GT1b + H+  (cytosol)
   Genes: ECOLC_RS17260

5. Sialidase, Cytosol (Neu2) (NEU23)
   GT1b + H2O => N-acetylneuraminate + GD1b  (cytosol)
   Genes: WP_000871512.1